One subsystem of 837.83 (emmamglass/PATHGENN), a genome-scale metabolic model of Porphyromonas gingivalis: 5 reactions and 9 genes.
The model file names no subsystems; reactions are grouped by the subsystem or pathway that their identifiers have in BiGG, VMH, KEGG or MetaCyc, so a group may be only a fragment of its pathway.
Identifiers like bpro:PMF13cell1_03365 are KEGG genes, often of other species, which seem to stand in for this genome's matching genes.

reaction | equation | compartment | EC | gene rule | PMID
Glyoxalase Ii | (R)-S-Lactoylglutathione + H2O <-> GSH + D-Lactate + H+ | cytosol | 3.1.2.6 | bpro:PMF13cell1_03365 or pgi:PG_1306 or fba:FIC_01582 or pgi:PG_1571 or dge:Dgeo_2681 | -
(R)-S-Lactoylglutathione methylglyoxal-lyase (isomerizing) | (R)-S-Lactoylglutathione <-> GSH + 2-Oxopropanal | cytosol | 4.4.1.5 | pgi:PG_0745 | -
Acetyl-CoA hydrolase | H2O + Acetyl-CoA -> CoA + Acetate + H+ | cytosol | 3.1.2.1 | lbi:LEPBI_I0851 | -
Malate Dehydrogenase (Oxaloacetate Decarboxylating) (Nadp+) | NADP + L-Malate <-> NADPH + CO2 + Pyruvate | cytosol | 1.1.1.40 | pgt:PGTDC60_1391 | -
Ppdk | ATP + Phosphate + Pyruvate -> PPi + AMP + Phosphoenolpyruvate + 2 H+ | cytosol | 2.7.9.1 | pgi:PG_1017 | -

Genes: pgi:PG_1017, bpro:PMF13cell1_03365, pgi:PG_1306, fba:FIC_01582, pgi:PG_1571, dge:Dgeo_2681, lbi:LEPBI_I0851, pgt:PGTDC60_1391, pgi:PG_0745

Subsystem: Pyruvate metabolism